# Photosynthesis - Picosynechococcus sp. PCC 7003
KEGG pathway syl00195
Organism: Picosynechococcus sp. PCC 7003 (Prokaryotes > Bacteria > Cyanobacteriota > Picosynechococcus)
Genes are placed on KEGG's reference pathway by orthology. The organism may not use every step.
Class: Metabolism > Energy metabolism

Photosynthesis in green plants and specialized bacteria is the process of utilizing light energy to synthesize organic compounds from carbon dioxide and water. It consists of the light dependent part (light reaction) and the light independent part (dark reaction, carbon fixation). The light reaction takes place in thylakoid, a membrane-bound compartment inside chloroplasts and cyanobacteria. The light energy is used by photosystems I and II to generate proton motive force and reducing power (NADPH or NADH). The proton motive force is used by ATP synthase to generate ATP, essentially in the same way as the mitochondrial respiratory chain. The supplies of ATP and NAD(P)H are then used to fix carbon dioxide.

Reactions:
- Plastoquinol + Oxidized plastocyanin => Plastoquinone + Reduced plastocyanin. Plastoquinol + 2 Oxidized plastocyanin + 2 H+ <=> Plastoquinone + 2 Reduced plastocyanin + 4 H+ (R03817, EC 7.1.1.6). Catalysed by cytochrome b6-f complex iron-sulfur subunit: AWQ21_05665, AWQ21_09030, AWQ21_15570.
- Plastoquinone + H2O => Plastoquinol + Oxygen. 2 H2O + 2 Plastoquinone + 4 hn <=> Oxygen + 2 Plastoquinol (R09503, EC 1.10.3.9). Catalysed by photosystem II P680 reaction center D1 protein: AWQ21_00790, AWQ21_07195, AWQ21_10975; photosystem II P680 reaction center D2 protein: AWQ21_08455, AWQ21_11130.
- Reduced plastocyanin + Oxidized ferredoxin => Oxidized plastocyanin + Reduced ferredoxin. Reduced plastocyanin + Oxidized ferredoxin + hn <=> Oxidized plastocyanin + Reduced ferredoxin (R09542, EC 1.97.1.12). Catalysed by photosystem I P700 chlorophyll a apoprotein A1: AWQ21_08770; photosystem I P700 chlorophyll a apoprotein A2: AWQ21_08765.

Other genes on the map:
- AWQ21_09695: photosystem II chlorophyll-binding protein CP47 [K02704]
- AWQ21_08460: photosystem II 44 kDa subunit reaction center protein [K02705]
- AWQ21_01175: cytochrome b559 subunit alpha [K02707]
- psbH (AWQ21_03415): photosystem II reaction center protein H [K02709]
- psbK (AWQ21_13995): photosystem II reaction center protein K [K02712]
- AWQ21_10910: photosystem II reaction center protein PsbM [K02714]
- AWQ21_01345: Photosystem II manganese-stabilizing polypeptide [K02716]
- AWQ21_06160: photosystem II oxygen evolving complex protein PsbP [K02717]
- psbT (AWQ21_04840): photosystem II reaction center protein T [K02718]
- AWQ21_01645: photosystem II protein [K02719]
- AWQ21_00560: cytochrome c-550 [K02720]
- AWQ21_03810: Photosystem II reaction center X protein [K02722]
- AWQ21_06835: photosystem II protein [K02723]
- AWQ21_00675: photosystem II core protein PsbZ [K02724]
- AWQ21_11835: photosystem II protein Psb27 [K08902]
- AWQ21_06375: photosystem II reaction center protein Psb28 [K08903]
- AWQ21_06115: photosystem II reaction center protein Psb28 [K08904]
- AWQ21_04050: Photosystem I reaction center subunit II [K02692]
- AWQ21_07065: Photosystem I reaction center subunit IV [K02693]
- AWQ21_04595: Photosystem I reaction center subunit III [K02694]
- AWQ21_11450: photosystem I reaction center subunit VIII [K02696]
- AWQ21_12525: photosystem I reaction center subunit PsaK [K02698]
- AWQ21_11455: photosystem I reaction center protein subunit XI [K02699]
- AWQ21_09290: photosystem I reaction center subunit XII [K02700]
- AWQ21_09025: apocytochrome f [K02634]
- AWQ21_05430: cytochrome b6 [K02635]
- AWQ21_05435: cytochrome b6-f complex subunit IV [K02637]
- AWQ21_01965: cytochrome b6-f complex subunit PetG [K02640]
- AWQ21_06120: cytochrome B6 [K02643]
- AWQ21_03255: ferredoxin [K02639]
- AWQ21_11100: ferredoxin [K02639]
- AWQ21_12915: ferredoxin [K02639]
- AWQ21_12920: ferredoxin [K02639]
- AWQ21_05375: ferredoxin-NADP reductase [K02641; EC 1.18.1.2]
- AWQ21_00850: cytochrome C6 [K08906]
- AWQ21_12575: cytochrome C6 [K08906]
- AWQ21_03760: ATP synthase F1 subunit epsilon [K02114]
- AWQ21_15675: F0F1 ATP synthase subunit epsilon [K02114]
- AWQ21_03755: F0F1 ATP synthase subunit beta [K02112; EC 7.1.2.2, 7.2.2.1]
- AWQ21_15670: F0F1 ATP synthase subunit beta [K02112; EC 7.1.2.2, 7.2.2.1]
- AWQ21_03670: F0F1 ATP synthase subunit gamma [K02115]
- AWQ21_15710: F0F1 ATP synthase subunit gamma [K02115]
- AWQ21_03675: F0F1 ATP synthase subunit alpha [K02111; EC 7.1.2.2, 7.2.2.1]
- AWQ21_15705: F0F1 ATP synthase subunit alpha [K02111; EC 7.1.2.2, 7.2.2.1]
- AWQ21_03680: F0F1 ATP synthase subunit delta [K02113]
- AWQ21_03685: ATP synthase F0 subunit B [K02109]
- AWQ21_03690: ATP synthase F0 subunit B [K02109]
- AWQ21_15700: F0F1 ATP synthase subunit B [K02109]
- AWQ21_03695: ATP synthase F0 subunit C [K02110]
- AWQ21_15695: ATP synthase F0 subunit C [K02110]
- AWQ21_03700: F0F1 ATP synthase subunit A [K02108]
- AWQ21_15690: F0F1 ATP synthase subunit A [K02108]

Modules complete in this genome:
- F-type ATPase, prokaryotes and chloroplasts (M00157)
